One subsystem of ecModel (SysBioChalmers/EnzymeConstrained_humanModels), a genome-scale metabolic model of Homo sapiens: 339 reactions and 66 genes (part 1 of 2).

1. (arm)
   13(S)-HPODE + H+ + NADPH => pmet_HMR_2441  (cytosol)
   Genes: GPX7 or PRDX6 or GPX8 or GPX4 or GPX2 or GPX6 or GPX3 or GPX5 or GPX1 or ENSG00000257770 or ENSG00000281185

2. (No1)
   4.1459e-07 prot_Q96SL4 [extracellular] + pmet_HMR_2441 [cytosol] => 13(S)-HODE [cytosol] + H2O [cytosol] + NADP+ [cytosol]
   Genes: GPX7

3. (No2)
   1.3275e-08 prot_P30041 [extracellular] + pmet_HMR_2441 [cytosol] => 13(S)-HODE [cytosol] + H2O [cytosol] + NADP+ [cytosol]
   Genes: PRDX6

4. (No3)
   4.1459e-07 prot_Q8TED1 [extracellular] + pmet_HMR_2441 [cytosol] => 13(S)-HODE [cytosol] + H2O [cytosol] + NADP+ [cytosol]
   Genes: GPX8

5. (No4)
   3.0525e-06 prot_P36969 [extracellular] + pmet_HMR_2441 [cytosol] => 13(S)-HODE [cytosol] + H2O [cytosol] + NADP+ [cytosol]
   Genes: GPX4

6. (No5)
   4.1459e-07 prot_P18283 [extracellular] + pmet_HMR_2441 [cytosol] => 13(S)-HODE [cytosol] + H2O [cytosol] + NADP+ [cytosol]
   Genes: GPX2

7. (No6)
   4.1459e-07 prot_P59796 [extracellular] + pmet_HMR_2441 [cytosol] => 13(S)-HODE [cytosol] + H2O [cytosol] + NADP+ [cytosol]
   Genes: GPX6

8. (No7)
   4.1459e-07 prot_P22352 [extracellular] + pmet_HMR_2441 [cytosol] => 13(S)-HODE [cytosol] + H2O [cytosol] + NADP+ [cytosol]
   Genes: GPX3

9. (No8)
   4.1459e-07 prot_O75715 [extracellular] + pmet_HMR_2441 [cytosol] => 13(S)-HODE [cytosol] + H2O [cytosol] + NADP+ [cytosol]
   Genes: GPX5

10. (No9)
   4.1459e-07 prot_P07203 [extracellular] + pmet_HMR_2441 [cytosol] => 13(S)-HODE [cytosol] + H2O [cytosol] + NADP+ [cytosol]
   Genes: GPX1

11. (arm)
   H+ + linoleate + NADPH + O2 => pmet_HMR_2455  (cytosol)
   Genes: CYP3A43 or CYP2D6 or CYP3A5 or CYP2C18 or CYP2E1 or CYP2J2 or CYP19A1 or CYP1B1 or CYP2C9 or CYP2C8 or CYP1A1 or CYP1A2 or CYP4B1 or CYP2U1 or CYP3A4 or CYP3A7 or CYP2C19 or CYP2S1 or CYP4F11 or CYP4Z1 or CYP4F12 or CYP4X1 or CYP4F8 or CYP2B6 or CYP2F1 or CYP2A13 or CYP2A7 or CYP2A6

12. (No1)
   pmet_HMR_2455 [cytosol] + 2.1786e-05 prot_Q9HB55 [extracellular] => 9(10)-EpOME [cytosol] + H2O [cytosol] + NADP+ [cytosol]
   Genes: CYP3A43

13. (arm)
   9(10)-EpOME + H2O => pmet_HMR_2459  (cytosol)
   Genes: EPHX2 or EPHX1

14. (No1)
   pmet_HMR_2459 [cytosol] + 5.5556e-05 prot_P34913 [extracellular] => 9,10-hydroxyoctadec-12(Z)-enoate [cytosol]
   Genes: EPHX2

15. (reversible) (arm)
   9,10-hydroxyoctadec-12(Z)-enoate => pmet_HMR_2459_REV  (cytosol)
   Genes: EPHX2 or EPHX1

16. (reversible) (No1)
   5.5556e-05 prot_P34913 [extracellular] + pmet_HMR_2459_REV [cytosol] => 9(10)-EpOME [cytosol] + H2O [cytosol]
   Genes: EPHX2

17. (reversible) (No2)
   0.00020745 prot_P07099 [extracellular] + pmet_HMR_2459_REV [cytosol] => 9(10)-EpOME [cytosol] + H2O [cytosol]
   Genes: EPHX1

18. (reversible) (arm)
   9,10-hydroxyoctadec-12(Z)-enoate + UDP-glucuronate => pmet_HMR_2463_REV  (cytosol)
   Genes: UGT2B10 or UGT2A3 or UGT2B28 or UGT3A1 or UGT2B4 or UGT1A6 or UGT3A2 or UGT2B7 or UGT2A1 or UGT2B15 or UGT2B17 or UGT2B11 or UGT1A5 or UGT1A9 or UGT1A1 or ENSG00000242366 or UGT1A10 or UGT1A3 or UGT1A7 or UGT1A4

19. (reversible) (No1)
   1.9399e-07 prot_P36537 [extracellular] + pmet_HMR_2463_REV [cytosol] => 10-hydroxy-octadec-(12Z)-enoate-9-beta-D-glucuronide [cytosol] + H+ [cytosol] + UDP [cytosol]
   Genes: UGT2B10

20. (arm)
   10-hydroxy-octadec-(12Z)-enoate-9-beta-D-glucuronide + H+ + UDP => pmet_HMR_2463  (cytosol)
   Genes: UGT2B10 or UGT2A3 or UGT2B28 or UGT3A1 or UGT2B4 or UGT1A6 or UGT3A2 or UGT2B7 or UGT2A1 or UGT2B15 or UGT2B17 or UGT2B11 or UGT1A5 or UGT1A9 or UGT1A1 or ENSG00000242366 or UGT1A10 or UGT1A3 or UGT1A7 or UGT1A4

21. (No1)
   1.9399e-07 prot_P36537 [extracellular] + pmet_HMR_2463 [cytosol] => 9,10-hydroxyoctadec-12(Z)-enoate [cytosol] + UDP-glucuronate [cytosol]
   Genes: UGT2B10

22. (arm)
   12,13-hydroxyoctadec-9(z)-enoate + UDP-glucuronate => pmet_HMR_2467  (cytosol)
   Genes: UGT2B10 or UGT2A3 or UGT2B28 or UGT3A1 or UGT2B4 or UGT1A6 or UGT3A2 or UGT2B7 or UGT2A1 or UGT2B15 or UGT2B17 or UGT2B11 or UGT1A5 or UGT1A9 or UGT1A1 or ENSG00000242366 or UGT1A10 or UGT1A3 or UGT1A7 or UGT1A4

23. (No1)
   1.9399e-07 prot_P36537 [extracellular] + pmet_HMR_2467 [cytosol] => 12-hydroxy-13-O-D-glucuronoside-octadec-(9Z)-enoate [cytosol] + H+ [cytosol] + UDP [cytosol]
   Genes: UGT2B10

24. (reversible) (arm)
   12-hydroxy-13-O-D-glucuronoside-octadec-(9Z)-enoate + H+ + UDP => pmet_HMR_2467_REV  (cytosol)
   Genes: UGT2B10 or UGT2A3 or UGT2B28 or UGT3A1 or UGT2B4 or UGT1A6 or UGT3A2 or UGT2B7 or UGT2A1 or UGT2B15 or UGT2B17 or UGT2B11 or UGT1A5 or UGT1A9 or UGT1A1 or ENSG00000242366 or UGT1A10 or UGT1A3 or UGT1A7 or UGT1A4

25. (reversible) (No1)
   1.9399e-07 prot_P36537 [extracellular] + pmet_HMR_2467_REV [cytosol] => 12,13-hydroxyoctadec-9(z)-enoate [cytosol] + UDP-glucuronate [cytosol]
   Genes: UGT2B10

26. (arm)
   12,13-hydroxyoctadec-9(z)-enoate + UDP-glucuronate => pmet_HMR_2469  (cytosol)
   Genes: UGT2B10 or UGT2A3 or UGT2B28 or UGT3A1 or UGT2B4 or UGT1A6 or UGT3A2 or UGT2B7 or UGT2A1 or UGT2B15 or UGT2B17 or UGT2B11 or UGT1A5 or UGT1A9 or UGT1A1 or ENSG00000242366 or UGT1A10 or UGT1A3 or UGT1A7 or UGT1A4

27. (No1)
   1.9399e-07 prot_P36537 [extracellular] + pmet_HMR_2469 [cytosol] => 12-O-D-glucuronoside-13-hydroxyoctadec-(9Z)-enoate [cytosol] + H+ [cytosol] + UDP [cytosol]
   Genes: UGT2B10

28. (reversible) (arm)
   12-O-D-glucuronoside-13-hydroxyoctadec-(9Z)-enoate + H+ + UDP => pmet_HMR_2469_REV  (cytosol)
   Genes: UGT2B10 or UGT2A3 or UGT2B28 or UGT3A1 or UGT2B4 or UGT1A6 or UGT3A2 or UGT2B7 or UGT2A1 or UGT2B15 or UGT2B17 or UGT2B11 or UGT1A5 or UGT1A9 or UGT1A1 or ENSG00000242366 or UGT1A10 or UGT1A3 or UGT1A7 or UGT1A4

29. (reversible) (No1)
   1.9399e-07 prot_P36537 [extracellular] + pmet_HMR_2469_REV [cytosol] => 12,13-hydroxyoctadec-9(z)-enoate [cytosol] + UDP-glucuronate [cytosol]
   Genes: UGT2B10

30. (reversible) (arm)
   12,13-hydroxyoctadec-9(z)-enoate => pmet_HMR_2465_REV  (cytosol)
   Genes: EPHX2 or EPHX1

31. (reversible) (No1)
   5.5556e-05 prot_P34913 [extracellular] + pmet_HMR_2465_REV [cytosol] => 12(13)-EpOME [cytosol] + H2O [cytosol]
   Genes: EPHX2

32. (arm)
   12(13)-EpOME + H2O => pmet_HMR_2465  (cytosol)
   Genes: EPHX2 or EPHX1

33. (No1)
   5.5556e-05 prot_P34913 [extracellular] + pmet_HMR_2465 [cytosol] => 12,13-hydroxyoctadec-9(z)-enoate [cytosol]
   Genes: EPHX2

34. (No2)
   0.00020745 prot_P07099 [extracellular] + pmet_HMR_2465 [cytosol] => 12,13-hydroxyoctadec-9(z)-enoate [cytosol]
   Genes: EPHX1

35. (reversible) (No2)
   0.00020745 prot_P07099 [extracellular] + pmet_HMR_2465_REV [cytosol] => 12(13)-EpOME [cytosol] + H2O [cytosol]
   Genes: EPHX1

36. (reversible) (No2)
   1.9399e-07 prot_Q6UWM9 [extracellular] + pmet_HMR_2469_REV [cytosol] => 12,13-hydroxyoctadec-9(z)-enoate [cytosol] + UDP-glucuronate [cytosol]
   Genes: UGT2A3

37. (reversible) (No3)
   1.9399e-07 prot_Q9BY64 [extracellular] + pmet_HMR_2469_REV [cytosol] => 12,13-hydroxyoctadec-9(z)-enoate [cytosol] + UDP-glucuronate [cytosol]
   Genes: UGT2B28

38. (reversible) (No4)
   1.9399e-07 prot_Q6NUS8 [extracellular] + pmet_HMR_2469_REV [cytosol] => 12,13-hydroxyoctadec-9(z)-enoate [cytosol] + UDP-glucuronate [cytosol]
   Genes: UGT3A1

39. (reversible) (No5)
   1.9399e-07 prot_P06133 [extracellular] + pmet_HMR_2469_REV [cytosol] => 12,13-hydroxyoctadec-9(z)-enoate [cytosol] + UDP-glucuronate [cytosol]
   Genes: UGT2B4

40. (reversible) (No6)
   1.9399e-07 prot_P19224 [extracellular] + pmet_HMR_2469_REV [cytosol] => 12,13-hydroxyoctadec-9(z)-enoate [cytosol] + UDP-glucuronate [cytosol]
   Genes: UGT1A6

41. (reversible) (No7)
   1.9399e-07 prot_Q3SY77 [extracellular] + pmet_HMR_2469_REV [cytosol] => 12,13-hydroxyoctadec-9(z)-enoate [cytosol] + UDP-glucuronate [cytosol]
   Genes: UGT3A2

42. (reversible) (No8)
   1.9399e-07 prot_P16662 [extracellular] + pmet_HMR_2469_REV [cytosol] => 12,13-hydroxyoctadec-9(z)-enoate [cytosol] + UDP-glucuronate [cytosol]
   Genes: UGT2B7

43. (reversible) (No9)
   1.9399e-07 prot_Q9Y4X1 [extracellular] + pmet_HMR_2469_REV [cytosol] => 12,13-hydroxyoctadec-9(z)-enoate [cytosol] + UDP-glucuronate [cytosol]
   Genes: UGT2A1

44. (reversible) (No10)
   1.9399e-07 prot_P54855 [extracellular] + pmet_HMR_2469_REV [cytosol] => 12,13-hydroxyoctadec-9(z)-enoate [cytosol] + UDP-glucuronate [cytosol]
   Genes: UGT2B15

45. (reversible) (No11)
   1.9399e-07 prot_O75795 [extracellular] + pmet_HMR_2469_REV [cytosol] => 12,13-hydroxyoctadec-9(z)-enoate [cytosol] + UDP-glucuronate [cytosol]
   Genes: UGT2B17

46. (reversible) (No12)
   1.9399e-07 prot_O75310 [extracellular] + pmet_HMR_2469_REV [cytosol] => 12,13-hydroxyoctadec-9(z)-enoate [cytosol] + UDP-glucuronate [cytosol]
   Genes: UGT2B11

47. (reversible) (No13)
   1.9399e-07 prot_P35504 [extracellular] + pmet_HMR_2469_REV [cytosol] => 12,13-hydroxyoctadec-9(z)-enoate [cytosol] + UDP-glucuronate [cytosol]
   Genes: UGT1A5

48. (reversible) (No14)
   1.9399e-07 prot_O60656 [extracellular] + pmet_HMR_2469_REV [cytosol] => 12,13-hydroxyoctadec-9(z)-enoate [cytosol] + UDP-glucuronate [cytosol]
   Genes: UGT1A9

49. (reversible) (No15)
   1.9399e-07 prot_P22309 [extracellular] + pmet_HMR_2469_REV [cytosol] => 12,13-hydroxyoctadec-9(z)-enoate [cytosol] + UDP-glucuronate [cytosol]
   Genes: UGT1A1

50. (reversible) (No16)
   1.9399e-07 prot_Q9HAW9 [extracellular] + pmet_HMR_2469_REV [cytosol] => 12,13-hydroxyoctadec-9(z)-enoate [cytosol] + UDP-glucuronate [cytosol]
   Genes: ENSG00000242366

51. (reversible) (No17)
   1.9399e-07 prot_Q9HAW8 [extracellular] + pmet_HMR_2469_REV [cytosol] => 12,13-hydroxyoctadec-9(z)-enoate [cytosol] + UDP-glucuronate [cytosol]
   Genes: UGT1A10

52. (reversible) (No18)
   1.9399e-07 prot_P35503 [extracellular] + pmet_HMR_2469_REV [cytosol] => 12,13-hydroxyoctadec-9(z)-enoate [cytosol] + UDP-glucuronate [cytosol]
   Genes: UGT1A3

53. (reversible) (No19)
   1.9399e-07 prot_Q9HAW7 [extracellular] + pmet_HMR_2469_REV [cytosol] => 12,13-hydroxyoctadec-9(z)-enoate [cytosol] + UDP-glucuronate [cytosol]
   Genes: UGT1A7

54. (reversible) (No20)
   1.9399e-07 prot_P22310 [extracellular] + pmet_HMR_2469_REV [cytosol] => 12,13-hydroxyoctadec-9(z)-enoate [cytosol] + UDP-glucuronate [cytosol]
   Genes: UGT1A4

55. (No2)
   1.9399e-07 prot_Q6UWM9 [extracellular] + pmet_HMR_2469 [cytosol] => 12-O-D-glucuronoside-13-hydroxyoctadec-(9Z)-enoate [cytosol] + H+ [cytosol] + UDP [cytosol]
   Genes: UGT2A3

56. (No3)
   1.9399e-07 prot_Q9BY64 [extracellular] + pmet_HMR_2469 [cytosol] => 12-O-D-glucuronoside-13-hydroxyoctadec-(9Z)-enoate [cytosol] + H+ [cytosol] + UDP [cytosol]
   Genes: UGT2B28

57. (No4)
   1.9399e-07 prot_Q6NUS8 [extracellular] + pmet_HMR_2469 [cytosol] => 12-O-D-glucuronoside-13-hydroxyoctadec-(9Z)-enoate [cytosol] + H+ [cytosol] + UDP [cytosol]
   Genes: UGT3A1

58. (No5)
   1.9399e-07 prot_P06133 [extracellular] + pmet_HMR_2469 [cytosol] => 12-O-D-glucuronoside-13-hydroxyoctadec-(9Z)-enoate [cytosol] + H+ [cytosol] + UDP [cytosol]
   Genes: UGT2B4

59. (No6)
   1.9399e-07 prot_P19224 [extracellular] + pmet_HMR_2469 [cytosol] => 12-O-D-glucuronoside-13-hydroxyoctadec-(9Z)-enoate [cytosol] + H+ [cytosol] + UDP [cytosol]
   Genes: UGT1A6

60. (No7)
   1.9399e-07 prot_Q3SY77 [extracellular] + pmet_HMR_2469 [cytosol] => 12-O-D-glucuronoside-13-hydroxyoctadec-(9Z)-enoate [cytosol] + H+ [cytosol] + UDP [cytosol]
   Genes: UGT3A2

61. (No8)
   1.9399e-07 prot_P16662 [extracellular] + pmet_HMR_2469 [cytosol] => 12-O-D-glucuronoside-13-hydroxyoctadec-(9Z)-enoate [cytosol] + H+ [cytosol] + UDP [cytosol]
   Genes: UGT2B7

62. (No9)
   1.9399e-07 prot_Q9Y4X1 [extracellular] + pmet_HMR_2469 [cytosol] => 12-O-D-glucuronoside-13-hydroxyoctadec-(9Z)-enoate [cytosol] + H+ [cytosol] + UDP [cytosol]
   Genes: UGT2A1

63. (No10)
   1.9399e-07 prot_P54855 [extracellular] + pmet_HMR_2469 [cytosol] => 12-O-D-glucuronoside-13-hydroxyoctadec-(9Z)-enoate [cytosol] + H+ [cytosol] + UDP [cytosol]
   Genes: UGT2B15

64. (No11)
   1.9399e-07 prot_O75795 [extracellular] + pmet_HMR_2469 [cytosol] => 12-O-D-glucuronoside-13-hydroxyoctadec-(9Z)-enoate [cytosol] + H+ [cytosol] + UDP [cytosol]
   Genes: UGT2B17

65. (No12)
   1.9399e-07 prot_O75310 [extracellular] + pmet_HMR_2469 [cytosol] => 12-O-D-glucuronoside-13-hydroxyoctadec-(9Z)-enoate [cytosol] + H+ [cytosol] + UDP [cytosol]
   Genes: UGT2B11

66. (No13)
   1.9399e-07 prot_P35504 [extracellular] + pmet_HMR_2469 [cytosol] => 12-O-D-glucuronoside-13-hydroxyoctadec-(9Z)-enoate [cytosol] + H+ [cytosol] + UDP [cytosol]
   Genes: UGT1A5

67. (No14)
   1.9399e-07 prot_O60656 [extracellular] + pmet_HMR_2469 [cytosol] => 12-O-D-glucuronoside-13-hydroxyoctadec-(9Z)-enoate [cytosol] + H+ [cytosol] + UDP [cytosol]
   Genes: UGT1A9

68. (No15)
   1.9399e-07 prot_P22309 [extracellular] + pmet_HMR_2469 [cytosol] => 12-O-D-glucuronoside-13-hydroxyoctadec-(9Z)-enoate [cytosol] + H+ [cytosol] + UDP [cytosol]
   Genes: UGT1A1

69. (No16)
   1.9399e-07 prot_Q9HAW9 [extracellular] + pmet_HMR_2469 [cytosol] => 12-O-D-glucuronoside-13-hydroxyoctadec-(9Z)-enoate [cytosol] + H+ [cytosol] + UDP [cytosol]
   Genes: ENSG00000242366

70. (No17)
   1.9399e-07 prot_Q9HAW8 [extracellular] + pmet_HMR_2469 [cytosol] => 12-O-D-glucuronoside-13-hydroxyoctadec-(9Z)-enoate [cytosol] + H+ [cytosol] + UDP [cytosol]
   Genes: UGT1A10

71. (No18)
   1.9399e-07 prot_P35503 [extracellular] + pmet_HMR_2469 [cytosol] => 12-O-D-glucuronoside-13-hydroxyoctadec-(9Z)-enoate [cytosol] + H+ [cytosol] + UDP [cytosol]
   Genes: UGT1A3

72. (No19)
   1.9399e-07 prot_Q9HAW7 [extracellular] + pmet_HMR_2469 [cytosol] => 12-O-D-glucuronoside-13-hydroxyoctadec-(9Z)-enoate [cytosol] + H+ [cytosol] + UDP [cytosol]
   Genes: UGT1A7

73. (No20)
   1.9399e-07 prot_P22310 [extracellular] + pmet_HMR_2469 [cytosol] => 12-O-D-glucuronoside-13-hydroxyoctadec-(9Z)-enoate [cytosol] + H+ [cytosol] + UDP [cytosol]
   Genes: UGT1A4

74. (reversible) (No2)
   1.9399e-07 prot_Q6UWM9 [extracellular] + pmet_HMR_2467_REV [cytosol] => 12,13-hydroxyoctadec-9(z)-enoate [cytosol] + UDP-glucuronate [cytosol]
   Genes: UGT2A3

75. (reversible) (No3)
   1.9399e-07 prot_Q9BY64 [extracellular] + pmet_HMR_2467_REV [cytosol] => 12,13-hydroxyoctadec-9(z)-enoate [cytosol] + UDP-glucuronate [cytosol]
   Genes: UGT2B28

76. (reversible) (No4)
   1.9399e-07 prot_Q6NUS8 [extracellular] + pmet_HMR_2467_REV [cytosol] => 12,13-hydroxyoctadec-9(z)-enoate [cytosol] + UDP-glucuronate [cytosol]
   Genes: UGT3A1

77. (reversible) (No5)
   1.9399e-07 prot_P06133 [extracellular] + pmet_HMR_2467_REV [cytosol] => 12,13-hydroxyoctadec-9(z)-enoate [cytosol] + UDP-glucuronate [cytosol]
   Genes: UGT2B4

78. (reversible) (No6)
   1.9399e-07 prot_P19224 [extracellular] + pmet_HMR_2467_REV [cytosol] => 12,13-hydroxyoctadec-9(z)-enoate [cytosol] + UDP-glucuronate [cytosol]
   Genes: UGT1A6

79. (reversible) (No7)
   1.9399e-07 prot_Q3SY77 [extracellular] + pmet_HMR_2467_REV [cytosol] => 12,13-hydroxyoctadec-9(z)-enoate [cytosol] + UDP-glucuronate [cytosol]
   Genes: UGT3A2

80. (reversible) (No8)
   1.9399e-07 prot_P16662 [extracellular] + pmet_HMR_2467_REV [cytosol] => 12,13-hydroxyoctadec-9(z)-enoate [cytosol] + UDP-glucuronate [cytosol]
   Genes: UGT2B7

81. (reversible) (No9)
   1.9399e-07 prot_Q9Y4X1 [extracellular] + pmet_HMR_2467_REV [cytosol] => 12,13-hydroxyoctadec-9(z)-enoate [cytosol] + UDP-glucuronate [cytosol]
   Genes: UGT2A1

82. (reversible) (No10)
   1.9399e-07 prot_P54855 [extracellular] + pmet_HMR_2467_REV [cytosol] => 12,13-hydroxyoctadec-9(z)-enoate [cytosol] + UDP-glucuronate [cytosol]
   Genes: UGT2B15

83. (reversible) (No11)
   1.9399e-07 prot_O75795 [extracellular] + pmet_HMR_2467_REV [cytosol] => 12,13-hydroxyoctadec-9(z)-enoate [cytosol] + UDP-glucuronate [cytosol]
   Genes: UGT2B17

84. (reversible) (No12)
   1.9399e-07 prot_O75310 [extracellular] + pmet_HMR_2467_REV [cytosol] => 12,13-hydroxyoctadec-9(z)-enoate [cytosol] + UDP-glucuronate [cytosol]
   Genes: UGT2B11

85. (reversible) (No13)
   1.9399e-07 prot_P35504 [extracellular] + pmet_HMR_2467_REV [cytosol] => 12,13-hydroxyoctadec-9(z)-enoate [cytosol] + UDP-glucuronate [cytosol]
   Genes: UGT1A5

86. (reversible) (No14)
   1.9399e-07 prot_O60656 [extracellular] + pmet_HMR_2467_REV [cytosol] => 12,13-hydroxyoctadec-9(z)-enoate [cytosol] + UDP-glucuronate [cytosol]
   Genes: UGT1A9

87. (reversible) (No15)
   1.9399e-07 prot_P22309 [extracellular] + pmet_HMR_2467_REV [cytosol] => 12,13-hydroxyoctadec-9(z)-enoate [cytosol] + UDP-glucuronate [cytosol]
   Genes: UGT1A1

88. (reversible) (No16)
   1.9399e-07 prot_Q9HAW9 [extracellular] + pmet_HMR_2467_REV [cytosol] => 12,13-hydroxyoctadec-9(z)-enoate [cytosol] + UDP-glucuronate [cytosol]
   Genes: ENSG00000242366

89. (reversible) (No17)
   1.9399e-07 prot_Q9HAW8 [extracellular] + pmet_HMR_2467_REV [cytosol] => 12,13-hydroxyoctadec-9(z)-enoate [cytosol] + UDP-glucuronate [cytosol]
   Genes: UGT1A10

90. (reversible) (No18)
   1.9399e-07 prot_P35503 [extracellular] + pmet_HMR_2467_REV [cytosol] => 12,13-hydroxyoctadec-9(z)-enoate [cytosol] + UDP-glucuronate [cytosol]
   Genes: UGT1A3

91. (reversible) (No19)
   1.9399e-07 prot_Q9HAW7 [extracellular] + pmet_HMR_2467_REV [cytosol] => 12,13-hydroxyoctadec-9(z)-enoate [cytosol] + UDP-glucuronate [cytosol]
   Genes: UGT1A7

92. (reversible) (No20)
   1.9399e-07 prot_P22310 [extracellular] + pmet_HMR_2467_REV [cytosol] => 12,13-hydroxyoctadec-9(z)-enoate [cytosol] + UDP-glucuronate [cytosol]
   Genes: UGT1A4

93. (No2)
   1.9399e-07 prot_Q6UWM9 [extracellular] + pmet_HMR_2467 [cytosol] => 12-hydroxy-13-O-D-glucuronoside-octadec-(9Z)-enoate [cytosol] + H+ [cytosol] + UDP [cytosol]
   Genes: UGT2A3

94. (No3)
   1.9399e-07 prot_Q9BY64 [extracellular] + pmet_HMR_2467 [cytosol] => 12-hydroxy-13-O-D-glucuronoside-octadec-(9Z)-enoate [cytosol] + H+ [cytosol] + UDP [cytosol]
   Genes: UGT2B28

95. (No4)
   1.9399e-07 prot_Q6NUS8 [extracellular] + pmet_HMR_2467 [cytosol] => 12-hydroxy-13-O-D-glucuronoside-octadec-(9Z)-enoate [cytosol] + H+ [cytosol] + UDP [cytosol]
   Genes: UGT3A1

96. (No5)
   1.9399e-07 prot_P06133 [extracellular] + pmet_HMR_2467 [cytosol] => 12-hydroxy-13-O-D-glucuronoside-octadec-(9Z)-enoate [cytosol] + H+ [cytosol] + UDP [cytosol]
   Genes: UGT2B4

97. (No6)
   1.9399e-07 prot_P19224 [extracellular] + pmet_HMR_2467 [cytosol] => 12-hydroxy-13-O-D-glucuronoside-octadec-(9Z)-enoate [cytosol] + H+ [cytosol] + UDP [cytosol]
   Genes: UGT1A6

98. (No7)
   1.9399e-07 prot_Q3SY77 [extracellular] + pmet_HMR_2467 [cytosol] => 12-hydroxy-13-O-D-glucuronoside-octadec-(9Z)-enoate [cytosol] + H+ [cytosol] + UDP [cytosol]
   Genes: UGT3A2

99. (No8)
   1.9399e-07 prot_P16662 [extracellular] + pmet_HMR_2467 [cytosol] => 12-hydroxy-13-O-D-glucuronoside-octadec-(9Z)-enoate [cytosol] + H+ [cytosol] + UDP [cytosol]
   Genes: UGT2B7

100. (No9)
   1.9399e-07 prot_Q9Y4X1 [extracellular] + pmet_HMR_2467 [cytosol] => 12-hydroxy-13-O-D-glucuronoside-octadec-(9Z)-enoate [cytosol] + H+ [cytosol] + UDP [cytosol]
   Genes: UGT2A1

101. (No10)
   1.9399e-07 prot_P54855 [extracellular] + pmet_HMR_2467 [cytosol] => 12-hydroxy-13-O-D-glucuronoside-octadec-(9Z)-enoate [cytosol] + H+ [cytosol] + UDP [cytosol]
   Genes: UGT2B15

102. (No11)
   1.9399e-07 prot_O75795 [extracellular] + pmet_HMR_2467 [cytosol] => 12-hydroxy-13-O-D-glucuronoside-octadec-(9Z)-enoate [cytosol] + H+ [cytosol] + UDP [cytosol]
   Genes: UGT2B17

103. (No12)
   1.9399e-07 prot_O75310 [extracellular] + pmet_HMR_2467 [cytosol] => 12-hydroxy-13-O-D-glucuronoside-octadec-(9Z)-enoate [cytosol] + H+ [cytosol] + UDP [cytosol]
   Genes: UGT2B11

104. (No13)
   1.9399e-07 prot_P35504 [extracellular] + pmet_HMR_2467 [cytosol] => 12-hydroxy-13-O-D-glucuronoside-octadec-(9Z)-enoate [cytosol] + H+ [cytosol] + UDP [cytosol]
   Genes: UGT1A5

105. (No14)
   1.9399e-07 prot_O60656 [extracellular] + pmet_HMR_2467 [cytosol] => 12-hydroxy-13-O-D-glucuronoside-octadec-(9Z)-enoate [cytosol] + H+ [cytosol] + UDP [cytosol]
   Genes: UGT1A9

106. (No15)
   1.9399e-07 prot_P22309 [extracellular] + pmet_HMR_2467 [cytosol] => 12-hydroxy-13-O-D-glucuronoside-octadec-(9Z)-enoate [cytosol] + H+ [cytosol] + UDP [cytosol]
   Genes: UGT1A1

107. (No16)
   1.9399e-07 prot_Q9HAW9 [extracellular] + pmet_HMR_2467 [cytosol] => 12-hydroxy-13-O-D-glucuronoside-octadec-(9Z)-enoate [cytosol] + H+ [cytosol] + UDP [cytosol]
   Genes: ENSG00000242366

108. (No17)
   1.9399e-07 prot_Q9HAW8 [extracellular] + pmet_HMR_2467 [cytosol] => 12-hydroxy-13-O-D-glucuronoside-octadec-(9Z)-enoate [cytosol] + H+ [cytosol] + UDP [cytosol]
   Genes: UGT1A10

109. (No18)
   1.9399e-07 prot_P35503 [extracellular] + pmet_HMR_2467 [cytosol] => 12-hydroxy-13-O-D-glucuronoside-octadec-(9Z)-enoate [cytosol] + H+ [cytosol] + UDP [cytosol]
   Genes: UGT1A3

110. (No19)
   1.9399e-07 prot_Q9HAW7 [extracellular] + pmet_HMR_2467 [cytosol] => 12-hydroxy-13-O-D-glucuronoside-octadec-(9Z)-enoate [cytosol] + H+ [cytosol] + UDP [cytosol]
   Genes: UGT1A7

111. (No20)
   1.9399e-07 prot_P22310 [extracellular] + pmet_HMR_2467 [cytosol] => 12-hydroxy-13-O-D-glucuronoside-octadec-(9Z)-enoate [cytosol] + H+ [cytosol] + UDP [cytosol]
   Genes: UGT1A4

112. (No2)
   1.9399e-07 prot_Q6UWM9 [extracellular] + pmet_HMR_2463 [cytosol] => 9,10-hydroxyoctadec-12(Z)-enoate [cytosol] + UDP-glucuronate [cytosol]
   Genes: UGT2A3

113. (No3)
   1.9399e-07 prot_Q9BY64 [extracellular] + pmet_HMR_2463 [cytosol] => 9,10-hydroxyoctadec-12(Z)-enoate [cytosol] + UDP-glucuronate [cytosol]
   Genes: UGT2B28

114. (No4)
   1.9399e-07 prot_Q6NUS8 [extracellular] + pmet_HMR_2463 [cytosol] => 9,10-hydroxyoctadec-12(Z)-enoate [cytosol] + UDP-glucuronate [cytosol]
   Genes: UGT3A1

115. (No5)
   1.9399e-07 prot_P06133 [extracellular] + pmet_HMR_2463 [cytosol] => 9,10-hydroxyoctadec-12(Z)-enoate [cytosol] + UDP-glucuronate [cytosol]
   Genes: UGT2B4

116. (No6)
   1.9399e-07 prot_P19224 [extracellular] + pmet_HMR_2463 [cytosol] => 9,10-hydroxyoctadec-12(Z)-enoate [cytosol] + UDP-glucuronate [cytosol]
   Genes: UGT1A6

117. (No7)
   1.9399e-07 prot_Q3SY77 [extracellular] + pmet_HMR_2463 [cytosol] => 9,10-hydroxyoctadec-12(Z)-enoate [cytosol] + UDP-glucuronate [cytosol]
   Genes: UGT3A2

118. (No8)
   1.9399e-07 prot_P16662 [extracellular] + pmet_HMR_2463 [cytosol] => 9,10-hydroxyoctadec-12(Z)-enoate [cytosol] + UDP-glucuronate [cytosol]
   Genes: UGT2B7

119. (No9)
   1.9399e-07 prot_Q9Y4X1 [extracellular] + pmet_HMR_2463 [cytosol] => 9,10-hydroxyoctadec-12(Z)-enoate [cytosol] + UDP-glucuronate [cytosol]
   Genes: UGT2A1

120. (No10)
   1.9399e-07 prot_P54855 [extracellular] + pmet_HMR_2463 [cytosol] => 9,10-hydroxyoctadec-12(Z)-enoate [cytosol] + UDP-glucuronate [cytosol]
   Genes: UGT2B15

121. (No11)
   1.9399e-07 prot_O75795 [extracellular] + pmet_HMR_2463 [cytosol] => 9,10-hydroxyoctadec-12(Z)-enoate [cytosol] + UDP-glucuronate [cytosol]
   Genes: UGT2B17

122. (No12)
   1.9399e-07 prot_O75310 [extracellular] + pmet_HMR_2463 [cytosol] => 9,10-hydroxyoctadec-12(Z)-enoate [cytosol] + UDP-glucuronate [cytosol]
   Genes: UGT2B11

123. (No13)
   1.9399e-07 prot_P35504 [extracellular] + pmet_HMR_2463 [cytosol] => 9,10-hydroxyoctadec-12(Z)-enoate [cytosol] + UDP-glucuronate [cytosol]
   Genes: UGT1A5

124. (No14)
   1.9399e-07 prot_O60656 [extracellular] + pmet_HMR_2463 [cytosol] => 9,10-hydroxyoctadec-12(Z)-enoate [cytosol] + UDP-glucuronate [cytosol]
   Genes: UGT1A9

125. (No15)
   1.9399e-07 prot_P22309 [extracellular] + pmet_HMR_2463 [cytosol] => 9,10-hydroxyoctadec-12(Z)-enoate [cytosol] + UDP-glucuronate [cytosol]
   Genes: UGT1A1

126. (No16)
   1.9399e-07 prot_Q9HAW9 [extracellular] + pmet_HMR_2463 [cytosol] => 9,10-hydroxyoctadec-12(Z)-enoate [cytosol] + UDP-glucuronate [cytosol]
   Genes: ENSG00000242366

127. (No17)
   1.9399e-07 prot_Q9HAW8 [extracellular] + pmet_HMR_2463 [cytosol] => 9,10-hydroxyoctadec-12(Z)-enoate [cytosol] + UDP-glucuronate [cytosol]
   Genes: UGT1A10

128. (No18)
   1.9399e-07 prot_P35503 [extracellular] + pmet_HMR_2463 [cytosol] => 9,10-hydroxyoctadec-12(Z)-enoate [cytosol] + UDP-glucuronate [cytosol]
   Genes: UGT1A3

129. (No19)
   1.9399e-07 prot_Q9HAW7 [extracellular] + pmet_HMR_2463 [cytosol] => 9,10-hydroxyoctadec-12(Z)-enoate [cytosol] + UDP-glucuronate [cytosol]
   Genes: UGT1A7

130. (No20)
   1.9399e-07 prot_P22310 [extracellular] + pmet_HMR_2463 [cytosol] => 9,10-hydroxyoctadec-12(Z)-enoate [cytosol] + UDP-glucuronate [cytosol]
   Genes: UGT1A4

131. (reversible) (No2)
   1.9399e-07 prot_Q6UWM9 [extracellular] + pmet_HMR_2463_REV [cytosol] => 10-hydroxy-octadec-(12Z)-enoate-9-beta-D-glucuronide [cytosol] + H+ [cytosol] + UDP [cytosol]
   Genes: UGT2A3

132. (reversible) (No3)
   1.9399e-07 prot_Q9BY64 [extracellular] + pmet_HMR_2463_REV [cytosol] => 10-hydroxy-octadec-(12Z)-enoate-9-beta-D-glucuronide [cytosol] + H+ [cytosol] + UDP [cytosol]
   Genes: UGT2B28

133. (reversible) (No4)
   1.9399e-07 prot_Q6NUS8 [extracellular] + pmet_HMR_2463_REV [cytosol] => 10-hydroxy-octadec-(12Z)-enoate-9-beta-D-glucuronide [cytosol] + H+ [cytosol] + UDP [cytosol]
   Genes: UGT3A1

134. (reversible) (No5)
   1.9399e-07 prot_P06133 [extracellular] + pmet_HMR_2463_REV [cytosol] => 10-hydroxy-octadec-(12Z)-enoate-9-beta-D-glucuronide [cytosol] + H+ [cytosol] + UDP [cytosol]
   Genes: UGT2B4

135. (reversible) (No6)
   1.9399e-07 prot_P19224 [extracellular] + pmet_HMR_2463_REV [cytosol] => 10-hydroxy-octadec-(12Z)-enoate-9-beta-D-glucuronide [cytosol] + H+ [cytosol] + UDP [cytosol]
   Genes: UGT1A6

136. (reversible) (No7)
   1.9399e-07 prot_Q3SY77 [extracellular] + pmet_HMR_2463_REV [cytosol] => 10-hydroxy-octadec-(12Z)-enoate-9-beta-D-glucuronide [cytosol] + H+ [cytosol] + UDP [cytosol]
   Genes: UGT3A2

137. (reversible) (No8)
   1.9399e-07 prot_P16662 [extracellular] + pmet_HMR_2463_REV [cytosol] => 10-hydroxy-octadec-(12Z)-enoate-9-beta-D-glucuronide [cytosol] + H+ [cytosol] + UDP [cytosol]
   Genes: UGT2B7

138. (reversible) (No9)
   1.9399e-07 prot_Q9Y4X1 [extracellular] + pmet_HMR_2463_REV [cytosol] => 10-hydroxy-octadec-(12Z)-enoate-9-beta-D-glucuronide [cytosol] + H+ [cytosol] + UDP [cytosol]
   Genes: UGT2A1

139. (reversible) (No10)
   1.9399e-07 prot_P54855 [extracellular] + pmet_HMR_2463_REV [cytosol] => 10-hydroxy-octadec-(12Z)-enoate-9-beta-D-glucuronide [cytosol] + H+ [cytosol] + UDP [cytosol]
   Genes: UGT2B15

140. (reversible) (No11)
   1.9399e-07 prot_O75795 [extracellular] + pmet_HMR_2463_REV [cytosol] => 10-hydroxy-octadec-(12Z)-enoate-9-beta-D-glucuronide [cytosol] + H+ [cytosol] + UDP [cytosol]
   Genes: UGT2B17

141. (reversible) (No12)
   1.9399e-07 prot_O75310 [extracellular] + pmet_HMR_2463_REV [cytosol] => 10-hydroxy-octadec-(12Z)-enoate-9-beta-D-glucuronide [cytosol] + H+ [cytosol] + UDP [cytosol]
   Genes: UGT2B11

142. (reversible) (No13)
   1.9399e-07 prot_P35504 [extracellular] + pmet_HMR_2463_REV [cytosol] => 10-hydroxy-octadec-(12Z)-enoate-9-beta-D-glucuronide [cytosol] + H+ [cytosol] + UDP [cytosol]
   Genes: UGT1A5

143. (reversible) (No14)
   1.9399e-07 prot_O60656 [extracellular] + pmet_HMR_2463_REV [cytosol] => 10-hydroxy-octadec-(12Z)-enoate-9-beta-D-glucuronide [cytosol] + H+ [cytosol] + UDP [cytosol]
   Genes: UGT1A9

144. (reversible) (No15)
   1.9399e-07 prot_P22309 [extracellular] + pmet_HMR_2463_REV [cytosol] => 10-hydroxy-octadec-(12Z)-enoate-9-beta-D-glucuronide [cytosol] + H+ [cytosol] + UDP [cytosol]
   Genes: UGT1A1

145. (reversible) (No16)
   1.9399e-07 prot_Q9HAW9 [extracellular] + pmet_HMR_2463_REV [cytosol] => 10-hydroxy-octadec-(12Z)-enoate-9-beta-D-glucuronide [cytosol] + H+ [cytosol] + UDP [cytosol]
   Genes: ENSG00000242366

146. (reversible) (No17)
   1.9399e-07 prot_Q9HAW8 [extracellular] + pmet_HMR_2463_REV [cytosol] => 10-hydroxy-octadec-(12Z)-enoate-9-beta-D-glucuronide [cytosol] + H+ [cytosol] + UDP [cytosol]
   Genes: UGT1A10

147. (reversible) (No18)
   1.9399e-07 prot_P35503 [extracellular] + pmet_HMR_2463_REV [cytosol] => 10-hydroxy-octadec-(12Z)-enoate-9-beta-D-glucuronide [cytosol] + H+ [cytosol] + UDP [cytosol]
   Genes: UGT1A3

148. (reversible) (No19)
   1.9399e-07 prot_Q9HAW7 [extracellular] + pmet_HMR_2463_REV [cytosol] => 10-hydroxy-octadec-(12Z)-enoate-9-beta-D-glucuronide [cytosol] + H+ [cytosol] + UDP [cytosol]
   Genes: UGT1A7

149. (reversible) (No20)
   1.9399e-07 prot_P22310 [extracellular] + pmet_HMR_2463_REV [cytosol] => 10-hydroxy-octadec-(12Z)-enoate-9-beta-D-glucuronide [cytosol] + H+ [cytosol] + UDP [cytosol]
   Genes: UGT1A4

150. (No2)
   pmet_HMR_2459 [cytosol] + 0.00020745 prot_P07099 [extracellular] => 9,10-hydroxyoctadec-12(Z)-enoate [cytosol]
   Genes: EPHX1

151. (No2)
   pmet_HMR_2455 [cytosol] + 2.1786e-05 prot_P10635 [extracellular] => 9(10)-EpOME [cytosol] + H2O [cytosol] + NADP+ [cytosol]
   Genes: CYP2D6

152. (No3)
   pmet_HMR_2455 [cytosol] + 2.1786e-05 prot_P20815 [extracellular] => 9(10)-EpOME [cytosol] + H2O [cytosol] + NADP+ [cytosol]
   Genes: CYP3A5

153. (No4)
   pmet_HMR_2455 [cytosol] + 2.1786e-05 prot_P33260 [extracellular] => 9(10)-EpOME [cytosol] + H2O [cytosol] + NADP+ [cytosol]
   Genes: CYP2C18

154. (No5)
   1.177e-05 prot_P05181 [extracellular] + pmet_HMR_2455 [cytosol] => 9(10)-EpOME [cytosol] + H2O [cytosol] + NADP+ [cytosol]
   Genes: CYP2E1

155. (No6)
   pmet_HMR_2455 [cytosol] + 2.1786e-05 prot_P51589 [extracellular] => 9(10)-EpOME [cytosol] + H2O [cytosol] + NADP+ [cytosol]
   Genes: CYP2J2

156. (No7)
   pmet_HMR_2455 [cytosol] + 5.3163e-06 prot_P11511 [extracellular] => 9(10)-EpOME [cytosol] + H2O [cytosol] + NADP+ [cytosol]
   Genes: CYP19A1

157. (No8)
   2.1786e-05 prot_Q16678 [extracellular] + pmet_HMR_2455 [cytosol] => 9(10)-EpOME [cytosol] + H2O [cytosol] + NADP+ [cytosol]
   Genes: CYP1B1

158. (No9)
   pmet_HMR_2455 [cytosol] + 1.177e-05 prot_P11712 [extracellular] => 9(10)-EpOME [cytosol] + H2O [cytosol] + NADP+ [cytosol]
   Genes: CYP2C9

159. (No10)
   pmet_HMR_2455 [cytosol] + 2.1786e-05 prot_P10632 [extracellular] => 9(10)-EpOME [cytosol] + H2O [cytosol] + NADP+ [cytosol]
   Genes: CYP2C8

160. (No11)
   2.1786e-05 prot_P04798 [extracellular] + pmet_HMR_2455 [cytosol] => 9(10)-EpOME [cytosol] + H2O [cytosol] + NADP+ [cytosol]
   Genes: CYP1A1

161. (No12)
   2.1786e-05 prot_P05177 [extracellular] + pmet_HMR_2455 [cytosol] => 9(10)-EpOME [cytosol] + H2O [cytosol] + NADP+ [cytosol]
   Genes: CYP1A2

162. (No13)
   pmet_HMR_2455 [cytosol] + 2.1786e-05 prot_P13584 [extracellular] => 9(10)-EpOME [cytosol] + H2O [cytosol] + NADP+ [cytosol]
   Genes: CYP4B1

163. (No14)
   pmet_HMR_2455 [cytosol] + 2.1786e-05 prot_Q7Z449 [extracellular] => 9(10)-EpOME [cytosol] + H2O [cytosol] + NADP+ [cytosol]
   Genes: CYP2U1

164. (No15)
   pmet_HMR_2455 [cytosol] + 2.1786e-05 prot_P08684 [extracellular] => 9(10)-EpOME [cytosol] + H2O [cytosol] + NADP+ [cytosol]
   Genes: CYP3A4

165. (No16)
   pmet_HMR_2455 [cytosol] + 2.1786e-05 prot_P24462 [extracellular] => 9(10)-EpOME [cytosol] + H2O [cytosol] + NADP+ [cytosol]
   Genes: CYP3A7

166. (No17)
   1.177e-05 prot_P33261 [extracellular] + pmet_HMR_2455 [cytosol] => 9(10)-EpOME [cytosol] + H2O [cytosol] + NADP+ [cytosol]
   Genes: CYP2C19

167. (No18)
   pmet_HMR_2455 [cytosol] + 2.1786e-05 prot_Q96SQ9 [extracellular] => 9(10)-EpOME [cytosol] + H2O [cytosol] + NADP+ [cytosol]
   Genes: CYP2S1

168. (No19)
   pmet_HMR_2455 [cytosol] + 0.0006065 prot_Q9HBI6 [extracellular] => 9(10)-EpOME [cytosol] + H2O [cytosol] + NADP+ [cytosol]
   Genes: CYP4F11

169. (No20)
   pmet_HMR_2455 [cytosol] + 2.1786e-05 prot_Q86W10 [extracellular] => 9(10)-EpOME [cytosol] + H2O [cytosol] + NADP+ [cytosol]
   Genes: CYP4Z1

170. (No21)
   pmet_HMR_2455 [cytosol] + 2.1786e-05 prot_Q9HCS2 [extracellular] => 9(10)-EpOME [cytosol] + H2O [cytosol] + NADP+ [cytosol]
   Genes: CYP4F12

171. (No22)
   pmet_HMR_2455 [cytosol] + 2.1786e-05 prot_Q8N118 [extracellular] => 9(10)-EpOME [cytosol] + H2O [cytosol] + NADP+ [cytosol]
   Genes: CYP4X1

172. (No23)
   pmet_HMR_2455 [cytosol] + 2.1786e-05 prot_P98187 [extracellular] => 9(10)-EpOME [cytosol] + H2O [cytosol] + NADP+ [cytosol]
   Genes: CYP4F8

173. (No24)
   pmet_HMR_2455 [cytosol] + 1.177e-05 prot_P20813 [extracellular] => 9(10)-EpOME [cytosol] + H2O [cytosol] + NADP+ [cytosol]
   Genes: CYP2B6

174. (No25)
   pmet_HMR_2455 [cytosol] + 2.1786e-05 prot_P24903 [extracellular] => 9(10)-EpOME [cytosol] + H2O [cytosol] + NADP+ [cytosol]
   Genes: CYP2F1

175. (No26)
   pmet_HMR_2455 [cytosol] + 2.1786e-05 prot_Q16696 [extracellular] => 9(10)-EpOME [cytosol] + H2O [cytosol] + NADP+ [cytosol]
   Genes: CYP2A13

176. (No27)
   pmet_HMR_2455 [cytosol] + 2.1786e-05 prot_P20853 [extracellular] => 9(10)-EpOME [cytosol] + H2O [cytosol] + NADP+ [cytosol]
   Genes: CYP2A7

177. (No28)
   pmet_HMR_2455 [cytosol] + 1.177e-05 prot_P11509 [extracellular] => 9(10)-EpOME [cytosol] + H2O [cytosol] + NADP+ [cytosol]
   Genes: CYP2A6

178. (arm)
   H+ + linoleate + NADPH + O2 => pmet_HMR_2456  (endoplasmic reticulum)
   Genes: CYP3A43 or CYP2D6 or CYP3A5 or CYP2C18 or CYP2E1 or CYP2J2 or CYP19A1 or CYP1B1 or CYP2C9 or CYP2C8 or CYP1A1 or CYP1A2 or CYP4B1 or CYP2U1 or CYP3A4 or CYP3A7 or CYP2C19 or CYP2S1 or CYP4F11 or CYP4Z1 or CYP4F12 or CYP4X1 or CYP4F8 or CYP2B6 or CYP2F1 or CYP2A13 or CYP2A7 or CYP2A6 or ENSG00000272532 or ENSG00000275211 or ENSG00000280905 or ENSG00000282966 or ENSG00000283284

179. (No1)
   2.1786e-05 prot_Q9HB55 [extracellular] + pmet_HMR_2456 [endoplasmic reticulum] => 9(10)-EpOME [endoplasmic reticulum] + H2O [endoplasmic reticulum] + NADP+ [endoplasmic reticulum]
   Genes: CYP3A43

180. (arm)
   9(10)-EpOME + H2O => pmet_HMR_2460  (endoplasmic reticulum)
   Genes: EPHX2 or EPHX1

181. (No1)
   5.5556e-05 prot_P34913 [extracellular] + pmet_HMR_2460 [endoplasmic reticulum] => 9,10-hydroxyoctadec-12(Z)-enoate [endoplasmic reticulum]
   Genes: EPHX2

182. (arm)
   9,10-hydroxyoctadec-12(Z)-enoate + UDP-glucuronate => pmet_HMR_2464  (endoplasmic reticulum)
   Genes: UGT2B10 or UGT2A3 or UGT2B28 or UGT3A1 or UGT2B4 or UGT1A6 or UGT3A2 or UGT2B7 or UGT2A1 or UGT2B15 or UGT2B17 or UGT2B11 or UGT1A5 or UGT1A9 or UGT1A1 or ENSG00000242366 or UGT1A10 or UGT1A3 or UGT1A7 or UGT1A4

183. (No1)
   1.9399e-07 prot_P36537 [extracellular] + pmet_HMR_2464 [endoplasmic reticulum] => 10-hydroxy-octadec-(12Z)-enoate-9-beta-D-glucuronide [endoplasmic reticulum] + H+ [endoplasmic reticulum] + UDP [endoplasmic reticulum]
   Genes: UGT2B10

Subsystem: Linoleate metabolism